One subsystem of Path2Models BMID000000142397, a genome-scale metabolic model of Listeria monocytogenes SLCC7179: 29 reactions and 24 genes.
The model assigns no subsystems; reactions are grouped by the KEGG pathway of their KEGG reaction, so a group may be only a fragment of its pathway. Arrows are two-way because the pipeline did not curate directions.

- ATP + L-aspartate(1-) ⇌ 4-phosphonato-L-aspartic acid(2-) + ADP in the intracellular. ATP:L-aspartate 4-phosphotransferase (EC 2.7.2.4), encoded by LMOSLCC7179_1202 or LMOSLCC7179_1408 or LMOSLCC7179_2289.
- H(+) + 4-phosphonato-L-aspartic acid(2-) + NADPH ⇌ L-aspartate 4-semialdehyde + NADP(+) + phosphate in the intracellular. L-Aspartate-4-semialdehyde:NADP+ oxidoreductase (phosphorylating) (EC 1.2.1.11), encoded by LMOSLCC7179_1409.
- H(+) + NADH(2-) + L-aspartate 4-semialdehyde ⇌ L-homoserine zwitterion + NAD(+) in the intracellular. L-Homoserine:NAD+ oxidoreductase (EC 1.1.1.3), encoded by LMOSLCC7179_2459.
- H(+) + L-aspartate 4-semialdehyde + NADPH ⇌ L-homoserine zwitterion + NADP(+) in the intracellular. L-homoserine:NADP+ oxidoreductase (EC 1.1.1.3), encoded by LMOSLCC7179_2459.
- CoA + O-acetyl-L-homoserine zwitterion ⇌ acetyl-CoA(4-) + L-homoserine zwitterion in the intracellular. Acetyl-CoA:L-homoserine O-acetyltransferase (EC 2.3.1.31), encoded by LMOSLCC7179_0570.
- CoA + O-acetyl-L-serine zwitterion ⇌ acetyl-CoA(4-) + L-serine in the intracellular. acetyl-CoA:L-serine O-acetyltransferase (EC 2.3.1.30), encoded by LMOSLCC7179_0233.
- 2-aminoacrylic acid + H2O ⇌ L-serine in the intracellular. L-Serine hydro-lyase (EC 4.3.1.17), encoded by LMOSLCC7179_1785 or LMOSLCC7179_1786.
- H(+) + NADH(2-) + 3-mercaptopyruvate ⇌ NAD(+) + 3-Mercaptolactate in the intracellular. 3-Mercaptolactate:NAD+ oxidoreductase (EC 1.1.1.27), encoded by LMOSLCC7179_0204 or LMOSLCC7179_1507 or LMOSLCC7179_1640.
- adenine + 5-S-methyl-5-thio-alpha-D-ribofuranose ⇌ 5'-S-methyl-5'-thioadenosine + H2O in the intracellular. Methylthioadenosine methylthioribohydrolase (EC 3.2.2.16, 3.2.2.9), encoded by LMOSLCC7179_1467.
- H2O + L-cystathionine dizwitterion ⇌ homocysteine zwitterion + NH4(+) + pyruvate in the intracellular. L-cystathionine L-homocysteine-lyase (deaminating; pyruvate-forming) (EC 4.4.1.8), encoded by LMOSLCC7179_1652 or LMOSLCC7179_2285.
- homocysteine zwitterion + 5-methyltetrahydropteroyltri-L-glutamate(4-) ⇌ tetrahydropteroyltri-L-glutamate(4-) + L-methionine zwitterion in the intracellular. 5-Methyltetrahydropteroyltri-L-glutamate:L-homocysteine S-methyltransferase (EC 2.1.1.14), encoded by LMOSLCC7179_1654 or LMOSLCC7179_1651.
- 4-methylthio-2-oxobutanoate + L-glutamate ⇌ 2-oxoglutarate + L-methionine zwitterion in the intracellular. R07396 (EC 2.6.1.2, 2.6.1.42, 2.6.1.5, 2.6.1.57, 2.6.1.6, 2.6.1.73), encoded by LMOSLCC7179_0279.
- 2-oxoglutarate + L-cysteate(1-) ⇌ 3-sulfonatopyruvate(2-) + L-glutamate in the intracellular. L-cysteate:2-oxoglutarate aminotransferase (EC 2.6.1.1), encoded by LMOSLCC7179_1869.
- 2-oxoglutarate + 3-sulfino-L-alanine ⇌ 3-sulfinyl-pyruvate + L-glutamate in the intracellular. 3-sulfino-L-alanine:2-oxoglutarate aminotransferase (EC 2.6.1.-, 2.6.1.1), encoded by LMOSLCC7179_1869.
- 2-oxoglutarate + L-cysteine zwitterion ⇌ 3-mercaptopyruvate + L-glutamate in the intracellular. L-Cysteine:2-oxoglutarate aminotransferase (EC 2.6.1.1, 2.6.1.3), encoded by LMOSLCC7179_1869.
- 2-oxoglutarate + L-cysteine zwitterion ⇌ 3-mercaptopyruvate + glutamate(1-) in the intracellular. L-cysteine:2-oxoglutarate aminotransferase (EC 2.6.1.1), encoded by LMOSLCC7179_1869.
- H2O + ATP + L-methionine zwitterion ⇌ diphosphate(3-) + S-adenosyl-L-methionine + phosphate in the intracellular. ATP:L-methionine S-adenosyltransferase (EC 2.5.1.6), encoded by LMOSLCC7179_1637.
- H(+) + a DNA 5-methylcytosine + S-adenosyl-L-homocysteine ⇌ DNA-Cytosines + S-adenosyl-L-methionine in the intracellular. S-Adenosyl-L-methionine:DNA (cytosine-5-)-methyltransferase (EC 2.1.1.37), encoded by LMOSLCC7179_0299.
- H(+) + S-adenosyl-L-homocysteine + L-methionine zwitterion ⇌ homocysteine zwitterion + S-adenosyl-L-methionine in the intracellular. S-Adenosyl-L-methionine:L-homocysteine S-methyltransferase (EC 2.1.1.-, 2.1.1.10), encoded by LMOSLCC7179_1651 or LMOSLCC7179_1654.
- homocysteine zwitterion + (S)-4,5-dihydroxypentane-2,3-dione ⇌ S-(5-deoxy-D-ribos-5-yl)-L-homocysteine zwitterion in the intracellular. S-(5-deoxy-D-ribos-5-yl)-L-homocysteine homocysteine-lyase [(4S)-4,5-dihydroxypentan-2,3-dione-forming] (EC 4.4.1.21), encoded by LMOSLCC7179_1258.
- adenine + S-(5-deoxy-D-ribos-5-yl)-L-homocysteine zwitterion ⇌ S-adenosyl-L-homocysteine + H2O in the intracellular. S-Adenosyl-L-homocysteine homocysteinylribohydrolase (EC 3.2.2.9), encoded by LMOSLCC7179_1467.
- O-acetyl-L-homoserine zwitterion + hydrogen sulfide ⇌ homocysteine zwitterion + acetate in the intracellular. O-acetyl-L-homoserine:hydrogen sulfide S-(3-amino-3-carboxypropyl)transferase (EC 2.5.1.49, 4.2.99.10, 4.2.99.8), encoded by LMOSLCC7179_0571.
- acetate + L-cysteine zwitterion ⇌ O-acetyl-L-serine zwitterion + hydrogen sulfide in the intracellular. O3-acetyl-L-serine:hydrogen-sulfide 2-amino-2-carboxyethyltransferase (EC 2.5.1.47, 2.5.1.49, 2.5.1.65, 4.2.99.8), encoded by LMOSLCC7179_0217.
- H2O + L-cysteine zwitterion ⇌ H(+) + NH4(+) + pyruvate + hydrogen sulfide in the intracellular. L-Cysteine hydrogen-sulfide-lyase (deaminating; pyruvate-forming) (EC 4.1.99.1, 4.4.1.1, 4.4.1.8), encoded by LMOSLCC7179_1652 or LMOSLCC7179_2285.
- H2O + L-cystine zwitterion ⇌ NH4(+) + pyruvate + 3-disulfanyl-L-alanine zwitterion in the intracellular. L-Cystine L-Cysteine-lyase (deaminating) (EC 4.4.1.1, 4.4.1.8), encoded by LMOSLCC7179_1652 or LMOSLCC7179_2285.
- H2O + dioxygen + L-methionine zwitterion ⇌ NH4(+) + hydrogen peroxide + 4-methylthio-2-oxobutanoate in the intracellular. L-Methionine:oxygen oxidoreductase (deaminating) (EC 1.4.3.2), encoded by LMOSLCC7179_0279.
- H(+) + thioredoxin + trioxidosulfanidosulfate(1-) + O-acetyl-L-homoserine zwitterion ⇌ homocysteine zwitterion + thioredoxin disulfide + acetate + HSO(3)(-) in the intracellular. O-acetyl-L-homoserine acetate-lyase (L-homocysteine forming) (EC 2.5.1.49), encoded by LMOSLCC7179_0571.
- L-methionine zwitterion + (6S)-5,6,7,8-tetrahydrofolate ⇌ homocysteine zwitterion + 5-methyltetrahydrofolate(2-) in the intracellular. 5-Methyltetrahydrofolate:L-homocysteine S-methyltransferase (EC 2.1.1.13, 2.1.1.14), encoded by LMOSLCC7179_1651 or LMOSLCC7179_1654.
- homocysteine zwitterion + betaine ⇌ N,N-dimethylglycine zwitterion + L-methionine zwitterion in the intracellular. Trimethylaminoacetate:L-homosysteine S-methyltransferase (EC 2.1.1.5), encoded by LMOSLCC7179_1651 or LMOSLCC7179_1654.

Genes: LMOSLCC7179_1202, LMOSLCC7179_1408, LMOSLCC7179_2289, LMOSLCC7179_1409, LMOSLCC7179_2459, LMOSLCC7179_0279, LMOSLCC7179_1467, LMOSLCC7179_1652, LMOSLCC7179_2285, LMOSLCC7179_1654, LMOSLCC7179_1651, LMOSLCC7179_1637, LMOSLCC7179_0299, LMOSLCC7179_1258, LMOSLCC7179_0217, LMOSLCC7179_0233, LMOSLCC7179_1785, LMOSLCC7179_1786, LMOSLCC7179_1869, LMOSLCC7179_0204, LMOSLCC7179_1507, LMOSLCC7179_1640, LMOSLCC7179_0570, LMOSLCC7179_0571

Subsystem: Cysteine and methionine metabolism